Klebsiella_oxytoca_Metacyc (JunGeng/Microbiota-D3): pyridoxal 5'-phosphate biosynthesis I
Organism: Klebsiella oxytoca
7 reactions and 10 genes.

1. D-erythrose-4-phosphate dehydrogenase (ERYTH4PDEHYDROG-RXN), EC 1.2.1.72
   D-erythrose 4-phosphate + NAD+ + H2O → 4-phospho-D-erythronate + NADH + 2 H+  (system)
   Genes: WP_032751210.1

2. erythronate-4-phosphate dehydrogenase (ERYTHRON4PDEHYDROG-RXN), EC 1.1.1.290
   4-phospho-D-erythronate + NAD+ → (3R)-3-hydroxy-2-oxo-4 phosphooxybutanoate + NADH + H+  (system)
   Genes: WP_047723153.1

3. phosphoserine aminotransferase;phosphohydroxythreonine aminotransferase (PSERTRANSAMPYR-RXN), EC 2.6.1.52
   (3R)-3-hydroxy-2-oxo-4 phosphooxybutanoate + L-glutamate ⇌ 2-oxoglutarate + 4-phosphooxy-L-threonine  (system)
   Genes: WP_004849472.1

4. 4-hydroxythreonine-4-phosphate dehydrogenase (RXN-13179), EC 1.1.1.262
   4-phosphooxy-L-threonine + NAD+ → 3-amino-1-hydroxyacetone 1-phosphate + CO2 + NADH  (system)
   Genes: WP_142988927.1

5. pyridoxine 5'-phosphate synthase (PDXJ-RXN), EC 2.6.99.2
   3-amino-1-hydroxyacetone 1-phosphate + 1-deoxy-D-xylulose 5-phosphate → H+ + pyridoxine 5'-phosphate + phosphate + 2 H2O  (system)
   Genes: WP_014230400.1

6. pyridoxine 5'-phosphate oxidase II;pyridoxine-5'-phosphate oxidase (PNPOXI-RXN), EC 1.4.3.5
   oxygen + pyridoxine 5'-phosphate → hydrogen peroxide + pyridoxal 5'-phosphate  (system)
   Genes: WP_004851446.1

7. 1-deoxy-D-xylulose-5-phosphate synthase;1-deoxy-D-xylulose 5-phosphate synthase;1-deoxyxylulose-5-phosphate synthase (DXS-RXN), EC 2.2.1.7
   D-glyceraldehyde 3-phosphate + H+ + pyruvate → CO2 + 1-deoxy-D-xylulose 5-phosphate  (system)
   Genes: WP_025107043.1 or WP_025107179.1 or WP_032750744.1 or WP_042944684.1